A KEGG organism pathway
Organism: Mycobacterium sp. KMS (Prokaryotes > Bacteria > Actinomycetota > Mycobacterium)
Derived from the reference map by orthology, which does not show that the pathway is active here.

[Genes]
* Mkms_3624: ribonuclease, Rne/Rng family [K08300; EC 3.1.26.12]
* Mkms_4326: enolase [K01689; EC 4.2.1.11]
* Mkms_2146: Polyribonucleotide nucleotidyltransferase [K00962; EC 2.7.7.8]
* Mkms_4041: ATP-dependent RNA helicase CsdA [K05592; EC 5.6.2.7]
* Mkms_2551: ATP-dependent DNA helicase, RecQ family [K03654; EC 5.6.2.4]
* Mkms_4745: ATP-dependent DNA helicase, RecQ-like protein [K03654; EC 5.6.2.4]
* Mkms_3967: transcription termination factor Rho [K03628]
* Mkms_2163: beta-lactamase domain protein [K12574; EC 3.1.-.-]
* Mkms_0473: chaperone protein DnaK [K04043]
* Mkms_0620: chaperonin GroEL [K04077; EC 5.6.1.7]
* Mkms_1171: chaperonin GroEL [K04077; EC 5.6.1.7]
* Mkms_1971: Polyphosphate kinase [K00937; EC 2.7.4.1]
* Mkms_0811: protein of unknown function DUF344 [K22468; EC 2.7.4.34]
* Mkms_5486: metal dependent phosphohydrolase [K00974; EC 2.7.7.72, 3.1.3.-, 3.1.4.-]

This pathway is RNA degradation - Mycobacterium sp. KMS.
KEGG pathway mkm03018
Class: Genetic Information Processing > Folding, sorting and degradation
